One subsystem of Gut microbiome atlas model msp_0090, a genome-scale metabolic model of Alistipes putredinis (metagenomic species pangenome msp_0090): 7 reactions.
The model file names no subsystems; reactions are grouped by the subsystem or pathway that their identifiers have in BiGG, VMH, KEGG or MetaCyc, so a group may be only a fragment of its pathway.

1. UDPglucose 4-epimerase, EC 5.1.3.2
   UDP-glucose <=> UDP-galactose  (cytosol)

2. UDP-D-galactopyranose furanomutase, EC 5.4.99.9
   UDP-galactose <=> UDP-D-galacto-1,4-furanose  (cytosol)

3. 2-Dehydro-3-deoxy-D-galactonate-6-phosphate, EC 4.1.2.21
   2-Dehydro-3-deoxy-D-galactonate 6-phosphate <=> Pyruvate + Glyceraldehyde3-phosphate  (cytosol)

4. ATP:D-tagatose-6-phosphate 1-phosphotransferase, EC 2.7.1.11, 2.7.1.144, 2.7.1.145, 2.7.1.56
   ATP + D-Tagatose 6-phosphate => ADP + D-Tagatose 1,6-biphosphate  (cytosol)

5. ITP:D-Tagatose 6-phosphate 1-phosphotransferase, EC 2.7.1.11
   ITP + D-Tagatose 6-phosphate <=> IDP + D-Tagatose 1,6-biphosphate  (cytosol)

6. CTP:D-Tagatose 6-phosphate 1-phosphotransferase, EC 2.7.1.11
   CTP + D-Tagatose 6-phosphate => CDP + D-Tagatose 1,6-biphosphate  (cytosol)

7. UTP:D-Tagatose 6-phosphate 1-phosphotransferase, EC 2.7.1.11
   UTP + D-Tagatose 6-phosphate => UDP + D-Tagatose 1,6-biphosphate  (cytosol)

Subsystem: Galactose metabolism